N-Glycan biosynthesis in Zymomonas mobilis subsp. mobilis (strain ATCC 31821 / ZM4 / CP4)
Subsystem of Path2Models BMID000000141262, a genome-scale metabolic model of Zymomonas mobilis subsp. mobilis (strain ATCC 31821 / ZM4 / CP4). It holds 1 reaction and 1 gene.
The model assigns no subsystems; reactions are grouped by the KEGG pathway of their KEGG reaction, so a group may be only a fragment of its pathway. Arrows are two-way because the pipeline did not curate directions.

1. GDPmannose:dolichyl-phosphate O-beta-D-mannosyltransferase, EC 2.4.1.83
   H(+) + GDP-alpha-D-mannose + Dolichyl phosphate <-> Dolichyl phosphate D-mannose + GDP(2-)  (intracellular)
   Genes: ZMO0503